2702.108 (emmamglass/Gardnerella_Pangenome): genome-scale metabolic model of Gardnerella vaginalis
File 2702.108.sbml in the GitHub repository emmamglass/Gardnerella_Pangenome.

The model has 732 reactions, 795 metabolites and 461 genes. Metabolites by compartment: cytosol 752, extracellular 43.
The model file names no subsystems; reactions are grouped by the subsystem or pathway that their identifiers have in BiGG, VMH, KEGG or MetaCyc, so a group may be only a fragment of its pathway.

Subsystems (reactions, genes):
- Reactions with no subsystem: 102, 63
- Purine metabolism: 70, 75
- Exchange and demand reactions: 44, 0
- Transport: 41, 0
- Pyrimidine metabolism: 40, 53
- Fatty acid biosynthesis: 36, 7
- Cysteine and methionine metabolism: 21, 20
- Aminoacyl-tRNA biosynthesis: 19, 23
- Glycolysis / Gluconeogenesis: 17, 21
- Starch and sucrose metabolism: 15, 21
- Arginine and proline metabolism: 14, 11
- One carbon pool by folate: 14, 9
- Phenylalanine, tyrosine and tryptophan biosynthesis: 14, 14
- Pentose phosphate pathway: 13, 17
- Folate biosynthesis: 13, 7
- Alanine, aspartate and glutamate metabolism: 12, 17
- Nicotinate and nicotinamide metabolism: 12, 14
- Porphyrin and chlorophyll metabolism: 11, 12
- Glycine, serine and threonine metabolism: 11, 11
- Terpenoid backbone biosynthesis: 10, 8
- Amino sugar and nucleotide sugar metabolism: 9, 7
- Glycerophospholipid metabolism: 8, 7
- Phenylalanine metabolism: 8, 11
- Thiamine metabolism: 8, 6
- Pantothenate and CoA biosynthesis: 8, 6
- Drug metabolism - other enzymes: 7, 6
- Peptidoglycan biosynthesis: 7, 11
- Selenocompound metabolism: 6, 15
- Glycerolipid metabolism: 5, 8
- Galactose metabolism: 5, 7
- Tyrosine metabolism: 5, 4
- Vitamin B6 metabolism: 5, 4
- Pyruvate metabolism: 4, 4
- Propanoate metabolism: 4, 4
- Lysine biosynthesis: 4, 8
- Valine, leucine and isoleucine degradation: 4, 3
- Riboflavin metabolism: 4, 3
- Fructose and mannose metabolism: 4, 4
- Limonene and pinene degradation: 4, 1
- Citrate cycle (TCA cycle): 3, 4
- Valine, leucine and isoleucine biosynthesis: 3, 3
- Inositol phosphate metabolism: 3, 1
- Streptomycin biosynthesis: 3, 3
- Carbon fixation in photosynthetic organisms: 3, 3
- Glutathione metabolism: 3, 2
- Aminobenzoate degradation: 3, 3
- Methane metabolism: 3, 3
- D-Glutamine and D-glutamate metabolism: 3, 3
- Pentose and glucuronate interconversions: 2, 2
- Nitrogen metabolism: 2, 4
- Glyoxylate and dicarboxylate metabolism: 2, 3
- Ubiquinone and other terpenoid-quinone biosynthesis: 2, 3
- Taurine and hypotaurine metabolism: 2, 2
- molybdenum cofactor biosynthesis: 2, 3
- Biotin metabolism: 2, 2
- Chloroalkane and chloroalkene degradation: 2, 2
- Histidine metabolism: 2, 1
- D-Alanine metabolism: 2, 4
- Fatty Acid Degradation: 2, 2
- Sphingolipid metabolism: 2, 2
- Cyanoamino acid metabolism: 2, 2
- Naphthalene degradation: 2, 1
- Butanoate metabolism: 2, 2
- cyanate degradation: 1, 1
- Zeatin biosynthesis: 1, 1
- superpathway of seleno-compound metabolism: 1, 2
- Butirosin and neomycin biosynthesis: 1, 1
- Glycosphingolipid biosynthesis - ganglio series: 1, 1
- Sulfur metabolism: 1, 1
- Ascorbate and aldarate metabolism: 1, 4
- Styrene degradation: 1, 2
- Tryptophan metabolism: 1, 2
- glycerol degradation V: 1, 1
- Nitrotoluene degradation: 1, 1
- Chlorocyclohexane and chlorobenzene degradation: 1, 1
- enterobacterial common antigen biosynthesis: 1, 1
- Fatty acid elongation: 1, 1
- Biosynthesis of ansamycins: 1, 1
- lactose degradation II: 1, 1
- Synthesis and degradation of ketone bodies: 1, 1
- Phenylpropanoid biosynthesis: 1, 2
- Caprolactam degradation: 1, 1
- Steroid hormone biosynthesis: 1, 1
- N-Glycan biosynthesis: 1, 2
- ribose phosphorylation: 1, 1
- superpathway of chorismate metabolism: 1, 0
- oleate biosynthesis III (cyanobacteria): 1, 0
- Steroid biosynthesis: 1, 0
- hydrogen sulfide biosynthesis II (mammalian): 1, 0
- sulfide oxidation IV (metazoa): 1, 0
- lovastatin biosynthesis: 1, 0
- superpathway of indole-3-acetate conjugate biosynthesis: 1, 0
- superpathway of phospholipid biosynthesis I (bacteria): 1, 0
- superpathway of coenzyme A biosynthesis III (mammals): 1, 0
- assimilatory sulfate reduction II: 1, 0
- archaetidylserine and archaetidylethanolamine biosynthesis: 1, 0
- sulfur oxidation II (Fe+3-dependent): 1, 0
- 1,3-propanediol biosynthesis (engineered): 1, 0
- nitrite-dependent anaerobic methane oxidation: 1, 0
- hydrogen production I: 1, 0

Biomass reaction Biomass Reaction: 0.4 Protein biosynthesis + 0.15 RNA transcription + 0.05 DNA replication + 0.05 Lipid + 0.2 Cofactor Pool + 20 H2O + 20 ATP => Biomass + 20 ADP + 20 Phosphate